AGORA2 Streptococcus mutans N34: Plant polysaccharide degradation
Organism: Streptococcus mutans N34
11 reactions and 6 genes.

reaction | equation | compartment | EC | gene rule | PMID
ABGAFT: UDP-apiose:apigenin 7-O-beta-D-glucoside 2-O-beta-D-apiofuranosyltransferase | Apigenin 7-O-beta-D-glucoside + UDP-apiose <=> Apigenin 7-O-[beta-D-apiosyl-(1->2)-beta-D-glucoside] + H+ + UDP | cytosol | - | SMU66_RS05845 | -
DGNTH: Digalacturonate hydrolase | Digalacturonate + H2O <=> 2 D-Galacturonate | cytosol | - | SMU66_RS09230 or WP_002284208.1 | -
INULINASE: Inulin degradation by beta-2->1-fructanase | 29 H2O + Chicory inulin => 29 D-Fructose + D-glucose | cytosol | - | - | -
KESTOASEe: Beta-2-1 fructan degradation, extracellular | 2 H2O + Kestose (2 fru, 1 glc inulin-type fructo-oligosaccharide) => 2 D-Fructose + D-glucose | extracellular space | 3.2.1.65 | - | -
KESTOPTASEe: Beta-2-1 fructan degradation, extracellular | 4 H2O + Kestopentaose (4 fru, 1 glc inulin-type fructo-oligosaccharide) => 4 D-Fructose + D-glucose | extracellular space | 3.2.1.65 | - | -
KESTOTTRASEe: Beta-2-1 fructan degradation, extracellular | 3 H2O + Kestotetraose (3 fru, 1 glc inulin-type fructo-oligosaccharide) => 3 D-Fructose + D-glucose | extracellular space | 3.2.1.65 | - | -
STYSGH: a-galactosidase (stachyose) | H2O + Stachyose <=> D-Galactose + Raffinose | cytosol | 3.2.1.22 | SMU66_RS09200 or WP_002284211.1 | -
RAFGH: Raffinose galactohydrolase | H2O + Raffinose => D-Galactose + Sucrose | cytosol | 3.2.1.22 | SMU66_RS09200 or WP_002284211.1 | -
SUCR: sucrose hydrolyzing enzyme | H2O + Sucrose => D-Fructose + D-glucose | cytosol | 3.2.1.26 | - | -
RAFH: raffinose hydrolyzing enzyme | H2O + Raffinose => D-Fructose + Melibiose | cytosol | 3.2.1.26 | SMU66_RS02190 | -
GALS3: a-galactosidase (melibiose) | H2O + Melibiose => D-Galactose + D-glucose | cytosol | 3.2.1.22 | WP_002284211.1 or SMU66_RS09200 | -

Genes: SMU66_RS05845, SMU66_RS09230, WP_002284208.1, WP_002284211.1, SMU66_RS09200, SMU66_RS02190